Cardiolipin Biosynthesis CL(a-13:0/i-21:0/i-18:0/i-21:0) (SMP0048384, PW049290)

Organism: Homo sapiens
Category: Disease

Description:
Cardiolipin (CL) is an important component of the inner mitochondrial membrane where it constitutes about 20% of the total lipid composition. It is essential for the optimal function of numerous enzymes that are involved in mitochondrial energy metabolism. (Wikipedia) Cardiolipin biosynthesis occurs mainly in the mitochondria, but there also exists an alternative synthesis route for CDP-diacylglycerol that takes place in the endoplasmic reticulum. This second route may supplement this pathway. All membrane-localized enzymes are coloured dark green in the image. First, dihydroxyacetone phosphate (or glycerone phosphate) from glycolysis is used by the cytosolic enzyme glycerol-3-phosphate dehydrogenase [NAD(+)] to synthesize sn-glycerol 3-phosphate. Second, the mitochondrial outer membrane enzyme glycerol-3-phosphate acyltransferase esterifies an acyl-group to the sn-1 position of sn-glycerol 3-phosphate to form 1-acyl-sn-glycerol 3-phosphate (lysophosphatidic acid or LPA). Third, the enzyme 1-acyl-sn-glycerol-3-phosphate acyltransferase converts LPA into phosphatidic acid (PA or 1,2-diacyl-sn-glycerol 3-phosphate) by esterifying an acyl-group to the sn-2 position of the glycerol backbone. PA is then transferred to the inner mitochondrial membrane to continue cardiolipin synthesis. Fourth, magnesium-dependent phosphatidate cytidylyltransferase catalyzes the conversion of PA into CDP-diacylglycerol. Fifth, CDP-diacylglycerol--glycerol-3-phosphate 3-phosphatidyltransferase synthesizes phosphatidylglycerophosphate (PGP). Sixth, phosphatidylglycerophosphatase and protein-tyrosine phosphatase dephosphorylates PGP to form phosphatidylglycerol (PG). Last, cardiolipin synthase catalyzes the synthesis of cardiolipin by transferring a phosphatidyl group from a second CDP-diacylglycerol to PG. It requires a divalent metal cation cofactor. Newly synthesized cardiolipins undergo remodeling, a process carried out by the enzyme tafazzin. A mutated tafazzin gene disrupts this post-synthetic remodeling and causes Barth syndrome (BTHS), an X-linked human disease (PMID: 16973164). BTHS patients seem to lack acyl specificity and consequently, many potential cardiolipin species can exist (PMID: 16226238).

Proteins:
Phosphatidate cytidylyltransferase 2 (CDS2, O95674); Cardiolipin synthase (CRLS1, Q9UJA2); CDP-diacylglycerol--glycerol-3-phosphate 3-phosphatidyltransferase, mitochondrial (PGS1, Q32NB8); Glycerol-3-phosphate acyltransferase 1, mitochondrial (GPAM, Q9HCL2); Glycerol-3-phosphate dehydrogenase [NAD(+)], cytoplasmic (GPD1, P21695); Phosphatidylglycerophosphatase and protein-tyrosine phosphatase 1 (PTPMT1, Q8WUK0); 1-acyl-sn-glycerol-3-phosphate acyltransferase epsilon (AGPAT5, Q9NUQ2)

Metabolites:
Anteisotridecanoyl-CoA; CDP-DG(a-13:0/i-21:0); CDP-DG(i-18:0/i-21:0); CL(a-13:0/i-21:0/i-18:0/i-21:0); Coenzyme A; Cytidine monophosphate; Cytidine triphosphate; Dihydroxyacetone phosphate; Glycerol 3-phosphate; Hydrogen Ion; Isoheneicosanoyl-CoA; LPA(a-13:0/0:0); NAD; NADH; PA(a-13:0/i-21:0); PG(a-13:0/i-21:0); PGP(a-13:0/i-21:0); Phosphate; Pyrophosphate; Water

Reactions and transport:
1. NADH + Dihydroxyacetone phosphate + Hydrogen Ion => NAD + Glycerol 3-phosphate; catalyst: Glycerol-3-phosphate dehydrogenase [NAD(+)], cytoplasmic (GPD1)
2. Anteisotridecanoyl-CoA + Glycerol 3-phosphate => Coenzyme A + LPA(a-13:0/0:0); catalyst: Glycerol-3-phosphate acyltransferase 1, mitochondrial (GPAM)
3. Isoheneicosanoyl-CoA + LPA(a-13:0/0:0) => Coenzyme A + PA(a-13:0/i-21:0); catalyst: 1-acyl-sn-glycerol-3-phosphate acyltransferase epsilon (AGPAT5)
4. Cytidine triphosphate + PA(a-13:0/i-21:0) => CDP-DG(a-13:0/i-21:0) + Pyrophosphate; catalyst: Phosphatidate cytidylyltransferase 2 (CDS2); EC 2.7.7.41
5. CDP-DG(a-13:0/i-21:0) + Glycerol 3-phosphate => Cytidine monophosphate + PGP(a-13:0/i-21:0); catalyst: CDP-diacylglycerol--glycerol-3-phosphate 3-phosphatidyltransferase, mitochondrial (PGS1); EC 2.7.8.5
6. PGP(a-13:0/i-21:0) + Water => PG(a-13:0/i-21:0) + Phosphate; catalyst: Phosphatidylglycerophosphatase and protein-tyrosine phosphatase 1 (PTPMT1)
7. PG(a-13:0/i-21:0) + CDP-DG(i-18:0/i-21:0) => Cytidine monophosphate + CL(a-13:0/i-21:0/i-18:0/i-21:0); catalyst: Cardiolipin synthase (CRLS1)

Linked pathways:
Glycolysis via Dihydroxyacetone phosphate

References:
PMID 16678169, PMID 21173190, PMID 22409430, PMID 18238778, PMID 16460752, PMID 24549054, PMID 7772607, PMID 14702039, PMID 17974005